Path2Models BMID000000141722: Alanine, aspartate and glutamate metabolism
Organism: Anaerococcus prevotii (strain ATCC 9321 / DSM 20548 / JCM 6508 / PC1)
23 reactions and 30 genes.
The model assigns no subsystems; reactions are grouped by the KEGG pathway of their KEGG reaction, so a group may be only a fragment of its pathway. Arrows are two-way because the pipeline did not curate directions.

1. 5-phosphoribosylamine:diphosphate phospho-alpha-D-ribosyltransferase (glutamate-amidating), EC 2.4.2.14
   H2O + L-glutamine zwitterion + 5-phosphoribosyl diphosphate ⇌ diphosphate(3-) + 5-phosphonato-D-ribosylaminium(1-) + L-glutamate  (intracellular)
   Genes: Apre_1110 or MetaCyc_GI6D_1150_MONOMER

2. L-Glutamate:NADP+ oxidoreductase (transaminating), EC 1.4.1.13
   H(+) + 2-oxoglutarate + L-glutamine zwitterion + NADPH ⇌ NADP(+) + 2 L-glutamate  (intracellular)
   Genes: Apre_0550 or Apre_0188 or MetaCyc_GI6D_580_MONOMER

3. L-glutamate:NAD+ oxidoreductase (transaminating), EC 1.4.1.14
   H(+) + NADH(2-) + 2-oxoglutarate + L-glutamine zwitterion ⇌ NAD(+) + 2 L-glutamate  (intracellular)
   Genes: Apre_0550 or Apre_0188 or MetaCyc_GI6D_580_MONOMER

4. L-glutamate:NAD+ oxidoreductase (deaminating), EC 1.4.1.2, 1.4.1.3, 1.4.1.4
   H2O + NAD(+) + L-glutamate ⇌ H(+) + NADH(2-) + NH4(+) + 2-oxoglutarate  (intracellular)
   Genes: Apre_0188 or Apre_0550

5. L-Glutamate:NADP+ oxidoreductase (deaminating), EC 1.4.1.13, 1.4.1.2, 1.4.1.3, 1.4.1.4
   H2O + NADP(+) + L-glutamate ⇌ H(+) + NH4(+) + 2-oxoglutarate + NADPH  (intracellular)
   Genes: Apre_0188 or Apre_0550 or MetaCyc_GI6D_580_MONOMER

6. L-Alanine:2-oxoglutarate aminotransferase, EC 2.6.1.2
   pyruvate + L-glutamate ⇌ 2-oxoglutarate + L-alanine zwitterion  (intracellular)
   Genes: Apre_1404

7. L-Alanine:NAD+ oxidoreductase (deaminating), EC 1.4.1.1
   H2O + L-alanine zwitterion + NAD(+) ⇌ H(+) + NADH(2-) + NH4(+) + pyruvate  (intracellular)
   Genes: Apre_1404 or MetaCyc_GI6D_1468_MONOMER

8. L-aspartate:ammonia ligase (AMP-forming), EC 6.3.1.1, 6.3.5.4
   H(+) + diphosphate(3-) + AMP + L-asparagine zwitterion ⇌ NH4(+) + ATP + L-aspartate(1-)  (intracellular)
   Genes: Apre_1444 or MetaCyc_GI6D_1508_MONOMER

9. carbamoyl-phosphate:L-aspartate carbamoyltransferase, EC 2.1.3.2
   H(+) + N-carbamoyl-L-aspartate(2-) + phosphate ⇌ carbamoyl phosphate(2-) + L-aspartate(1-)  (intracellular)
   Genes: Apre_0780 or Apre_0781 or MetaCyc_GI6D_816_MONOMER or MetaCyc_GI6D_1497_MONOMER or MetaCyc_GI6D_815_MONOMER

10. L-Citrulline:L-aspartate ligase (AMP-forming), EC 6.3.4.5
   H(+) + diphosphate(3-) + AMP + (N(omega)-L-arginino)succinate(1-) ⇌ L-citrulline zwitterion + ATP + L-aspartate(1-)  (intracellular)
   Genes: Apre_0487 or MetaCyc_GI6D_515_MONOMER

11. L-Aspartate ammonia-lyase, EC 3.5.1.38, 4.3.1.1
   NH4(+) + fumarate(2-) ⇌ L-aspartate(1-)  (intracellular)
   Genes: Apre_0092

12. L-Asparagine amidohydrolase, EC 3.5.1.1, 3.5.1.38, 3.5.5.4
   NH4(+) + L-aspartate(1-) ⇌ L-asparagine zwitterion + H2O  (intracellular)
   Genes: Apre_1444

13. L-aspartate:L-glutamine amido-ligase (AMP-forming), EC 6.3.5.4
   H2O + ATP + L-glutamine zwitterion + L-aspartate(1-) ⇌ H(+) + diphosphate(3-) + AMP + L-asparagine zwitterion + L-glutamate  (intracellular)
   Genes: Apre_1444 or Apre_0550

14. L-Glutamate:ammonia ligase (ADP-forming), EC 6.3.1.2
   H(+) + L-glutamine zwitterion + ADP + phosphate ⇌ NH4(+) + ATP + L-glutamate  (intracellular)
   Genes: Apre_0442 or Apre_0305 or MetaCyc_GI6D_470_MONOMER

15. L-Glutamine amidohydrolase, EC 1.4.1.13, 1.4.7.1, 3.5.1.2, 3.5.1.38, 4.3.3.6, 6.3.5.4, 6.3.5.5
   H2O + L-glutamine zwitterion ⇌ NH4(+) + L-glutamate  (intracellular)
   Genes: Apre_0305 or Apre_0442 or MetaCyc_GI6D_49_MONOMER or MetaCyc_GI6D_580_MONOMER or MetaCyc_GI6D_332_MONOMER

16. L-glutamine:D-fructose-6-phosphate isomerase (deaminating), EC 2.6.1.16
   L-glutamine zwitterion + beta-D-fructofuranose 6-phosphate(2-) ⇌ 2-ammonio-2-deoxy-D-glucopyranose 6-phosphate(1-) + L-glutamate  (intracellular)
   Genes: Apre_0021 or Apre_1478 or Apre_1656 or MetaCyc_GI6D_21_MONOMER

17. hydrogen-carbonate:L-glutamine amido-ligase (ADP-forming, carbamate-phosphorylating), EC 6.3.5.5
   H2O + 2 ATP + L-glutamine zwitterion + bicarbonate ⇌ 2 H(+) + carbamoyl phosphate(2-) + 2 ADP + L-glutamate + phosphate  (intracellular)

18. Carbon-dioxide:ammonia ligase (ADP-forming,carbamate-phosphorylating), EC 6.3.4.16
   3 H(+) + carbamoyl phosphate(2-) + 2 ADP + phosphate ⇌ CO(2) + NH4(+) + H2O + 2 ATP  (intracellular)
   Genes: Apre_0029 or Apre_1429

19. L-alanine:oxaloacetate aminotransferase, EC 2.6.1.12
   pyruvate + L-aspartate(1-) ⇌ L-alanine zwitterion + oxaloacetate  (intracellular)
   Genes: Apre_1404

20. L-Alanine:glyoxylate aminotransferase, EC 2.6.1.44
   pyruvate + glycine ⇌ L-alanine zwitterion + glyoxylate  (intracellular)
   Genes: Apre_1404

21. IMP:L-aspartate ligase (GDP-forming), EC 6.3.4.4
   H(+) + IMP(2-) + L-aspartate(1-) + GTP ⇌ 2 H(+) + GDP(2-) + N(6)-(1,2-dicarboxylatoethyl)-AMP(4-) + phosphate  (intracellular)

22. N6-(1,2-dicarboxyethyl)AMP AMP-lyase (fumarate-forming), EC 4.3.2.2
   AMP + fumarate(2-) ⇌ N(6)-(1,2-dicarboxylatoethyl)-AMP(4-)  (intracellular)

23. 2-(Nomega-L-arginino)succinate arginine-lyase (fumarate-forming), EC 4.3.2.1
   L-argininium(1+) + fumarate(2-) ⇌ (N(omega)-L-arginino)succinate(1-)  (intracellular)
   Genes: Apre_0488 or MetaCyc_GI6D_516_MONOMER